Pentose and glucuronate interconversions in Alistipes sp cv1 ERR1022444
Subsystem of AGORA2 Alistipes sp cv1 ERR1022444, a genome-scale metabolic model of Alistipes sp cv1 ERR1022444, version 2.01. It holds 17 reactions and 27 genes.

reaction | equation | compartment | EC | gene rule | PMID
arabinose-5-phosphate isomerase | D-ribulose 5-phosphate(2-) ⇌ D-Arabinose 5-phosphate | cytosol | 5.3.1.13 | Alistipes_sp_cv1_ERR1022444.RAST.CDS.4687 | -
L-arabinitol:NADP oxidoreductase | L-arabinitol + NADP+ ⇌ L-arabinose + H+ + NADPH | cytosol | 1.1.1.21 | Alistipes_sp_cv1_ERR1022444.RAST.CDS.1468 | -
altronate hydrolase | D-Altronate → 2-Dehydro-3-deoxy-D-gluconate + H2O | cytosol | 4.2.1.7 | Alistipes_sp_cv1_ERR1022444.RAST.CDS.2085 | -
2-dehydro-3-deoxygluconokinase | 2-Dehydro-3-deoxy-D-gluconate + ATP → 2-Dehydro-3-deoxy-D-gluconate 6-phosphate + ADP + H+ | cytosol | 2.7.1.178, 2.7.1.45 | Alistipes_sp_cv1_ERR1022444.RAST.CDS.2017 or Alistipes_sp_cv1_ERR1022444.RAST.CDS.1287 or Alistipes_sp_cv1_ERR1022444.RAST.CDS.4101 | -
2-deoxy-D-gluconate 3-dehydrogenase | 2-Dehydro-3-deoxy-D-gluconate + NAD+ ⇌ 2,5-Diketo-3-deoxy-D-gluconate + H+ + NADH | cytosol | - | Alistipes_sp_cv1_ERR1022444.RAST.CDS.1289 or Alistipes_sp_cv1_ERR1022444.RAST.CDS.3014 or Alistipes_sp_cv1_ERR1022444.RAST.CDS.1010 or Alistipes_sp_cv1_ERR1022444.RAST.CDS.238 | -
2-deoxy-D-gluconate 3-dehydrogenase | 2-Deoxy-D-gluconate + NAD+ ⇌ 3-Dehydro-2-deoxy-D-gluconate + H+ + NADH | cytosol | - | Alistipes_sp_cv1_ERR1022444.RAST.CDS.238 or Alistipes_sp_cv1_ERR1022444.RAST.CDS.1010 or Alistipes_sp_cv1_ERR1022444.RAST.CDS.3014 or Alistipes_sp_cv1_ERR1022444.RAST.CDS.1289 | -
glucuronate isomerase (D-glucuronate) | D-glucuronate ⇌ D-Fructuronate | cytosol | 5.3.1.12 | Alistipes_sp_cv1_ERR1022444.RAST.CDS.2087 or Alistipes_sp_cv1_ERR1022444.RAST.CDS.697 or Alistipes_sp_cv1_ERR1022444.RAST.CDS.4102 | -
Mannonate oxidoreductase | D-Mannonate + NAD+ ⇌ D-Fructuronate + H+ + NADH | cytosol | 1.1.1.57 | Alistipes_sp_cv1_ERR1022444.RAST.CDS.5083 or Alistipes_sp_cv1_ERR1022444.RAST.CDS.4043 or Alistipes_sp_cv1_ERR1022444.RAST.CDS.347 | -
glucuronate isomerase (D-galacturonate) | D-Galacturonate ⇌ D-Tagaturonate | cytosol | 5.3.1.12 | Alistipes_sp_cv1_ERR1022444.RAST.CDS.697 or Alistipes_sp_cv1_ERR1022444.RAST.CDS.2087 or Alistipes_sp_cv1_ERR1022444.RAST.CDS.4102 | -
tagaturonate reductase | D-Altronate + NAD+ ⇌ H+ + NADH + D-Tagaturonate | cytosol | 1.1.1.58 | Alistipes_sp_cv1_ERR1022444.RAST.CDS.2086 or Alistipes_sp_cv1_ERR1022444.RAST.CDS.2086 | -
Lyxose isomerase | L-Lyxose → L-xylulose | cytosol | 5.3.1.15 | Alistipes_sp_cv1_ERR1022444.RAST.CDS.5087 | -
Rhamnulokinase | ATP + L-xylulose ⇌ ADP + H+ + L-Xylulose 1-phosphate | cytosol | 2.7.1.5 | Alistipes_sp_cv1_ERR1022444.RAST.CDS.5086 or Alistipes_sp_cv1_ERR1022444.RAST.CDS.247 | -
D-mannonate hydrolyase | D-Mannonate → 2-Dehydro-3-deoxy-D-gluconate + H2O | cytosol | 4.2.1.8 | Alistipes_sp_cv1_ERR1022444.RAST.CDS.5082 or Alistipes_sp_cv1_ERR1022444.RAST.CDS.4042 | -
UDPglucoseNAD+ oxidoreductase | H2O + 2 NAD+ + UDPglucose ⇌ 3 H+ + 2 NADH + UDP-D-glucuronate | cytosol | 1.1.1.22 | (Alistipes_sp_cv1_ERR1022444.RAST.CDS.6010 or Alistipes_sp_cv1_ERR1022444.RAST.CDS.1888 or Alistipes_sp_cv1_ERR1022444.RAST.CDS.4282) or Alistipes_sp_cv1_ERR1022444.RAST.CDS.6010 | -
xylose isomerase | aldehydo-D-xylose ⇌ D-xylulose | cytosol | 5.3.1.5 | Alistipes_sp_cv1_ERR1022444.RAST.CDS.229 | -
3-Dehydro-L-gulonate:NAD+ 2-oxidoreductase | 3-dehydro-L-gulonate + NADP+ ⇌ (4R,5S)-4,5,6-trihydroxy-2,3-dioxohexanoate + H+ + NADPH | cytosol | 1.1.1.130 | Alistipes_sp_cv1_ERR1022444.RAST.CDS.4766 | -
2,3 dioxo-L-gulonate reductase | (4R,5S)-4,5,6-trihydroxy-2,3-dioxohexanoate + H+ + NADH → 3-dehydro-L-gulonate + NAD+ | cytosol | 1.1.1.- | Alistipes_sp_cv1_ERR1022444.RAST.CDS.4766 | -